Halo_GEM_v1 (Halo-GEM), a genome-scale metabolic model of an organism that the file does not name: subsystems with one or two reactions (part 2 of 3)

1. enoyl-[acyl-carrier-protein] reductase (NADH)
   NADH + H+ + trans-2,3-Dehydroacyl-[acyl-carrier protein] -> NAD+ + Saturated-Fatty-Acyl-ACPs  (cytosol)
   Genes: TD01GL002790
Subsystem: triclosan resistance

1. di-trans,poly-cis-decaprenyl diphosphate:isopentenyl-diphosphate undecaprenylcistransferase, EC 2.5.1.31
   8 isopentenyl diphosphate + (2E,6E)-farnesyl diphosphate -> 8 diphosphate + di-trans,octa-cis-undecaprenyl diphosphate  (cytosol)
   Genes: TD01GL000527
Subsystem: di-trans,poly-cis-undecaprenyl phosphate biosynthesis

1. palmitoleoyl acyltransferase, EC 2.3.1.242
   alpha-Kdo-(2->4)-alpha-Kdo-(2->6)-lipid IVA + O-(S-9Z-hexadecenoylpantetheine-4'-phosphoryl)-L-serine residue -> Acyl carrier protein + Kdo2-(palmitoleoyl)-lipid IVA  (cytosol)
   Genes: TD01GL002921
Subsystem: superpathway of (Kdo)2-lipid A biosynthesis

1. succinyl CoA:L-malate CoA transferase, EC 2.8.3.22
   (S)-malate + succinyl-CoA <-> (S)-malyl-CoA + succinate  (cytosol)
   Genes: TD01GL003287
Subsystem: 3-hydroxypropanoate cycle

1. L-threonine-O-3-phosphate decarboxylase;threonine-phosphate decarboxylase, EC 4.1.1.81
   L-threonine 3-O-phosphate + H+ -> CO2 + (R)-1-amino-2-propanol O-2-phosphate  (cytosol)
   Genes: TD01GL001448
Subsystem: aminopropanol phosphate biosynthesis I

1. 2-oxo-3-hexenedioate decarboxylase, EC 4.1.1.77
   (3E)-2-oxohex-3-enedioate + H+ -> CO2 + (2Z)-2-hydroxypenta-2,4-dienoate  (cytosol)
   Genes: TD01GL000437
Subsystem: 2,2'-dihydroxybiphenyl degradation;2-amino-3-carboxymuconate semialdehyde degradation to 2-hydroxypentadienoate;2-aminophenol degradation;2-nitrobenzoate degradation I;2,3-dihydroxybenzoate degradation;4-amino-3-hydroxybenzoate degradation;catechol degradation to 2-hydroxypentadienoate II;protocatechuate degradation III (para-cleavage pathway);3-chlorocatechol degradation III (meta pathway);orthanilate degradation

1. C37-phenolphthiodiolenone synthase
   19-4-hydroxyphenyl-nonadecanoyl-PpsAE + 2 (S)-methylmalonyl-CoA + 3 malonyl-CoA + 5 NADPH + 10 H+ -> C37-phenolcarboxyphthiodiolenone-PpsAE + 5 CO2 + 5 coenzyme A + 5 NADP+ + 2 H2O  (cytosol)
   Genes: TD01GL002476 or TD01GL002798
2. C35-phenolphthiodiolenone synthase
   17-4-hydroxyphenylheptadecanoyl-PpsAE + 2 (S)-methylmalonyl-CoA + 3 malonyl-CoA + 5 NADPH + 10 H+ -> 5 CO2 + 5 coenzyme A + 5 NADP+ + 2 H2O + O-(S-C35-(phenol)carboxyphthiodiolenoneylpantetheine-4'-phosphoryl)-L-serine residue  (cytosol)
   Genes: TD01GL002476 or TD01GL002798
Subsystem: phenolphthiocerol biosynthesis

1. clavulanate dehydrogenase
   clavaldehyde + NADPH + H+ <-> clavulanate + NADP+  (cytosol)
   Genes: TD01GL000893
Subsystem: clavulanate biosynthesis

1. 4-hydroxyphenylpyruvate dioxygenase, EC 1.13.11.27
   oxygen + 3-(4-hydroxyphenyl)pyruvate -> CO2 + homogentisate  (cytosol)
   Genes: TD01GL003564
Subsystem: plastoquinol-9 biosynthesis I;vitamin E biosynthesis (tocopherols);L-tyrosine degradation I

1. 4-hydroxy-2-ketopimelate aldolase, EC 4.1.2.52
   (4S)-4-hydroxy-2-oxoheptanedioate -> pyruvate + succinate semialdehyde  (cytosol)
   Genes: TD01GL002088
Subsystem: 4-hydroxyphenylacetate degradation

1. NADHX epimerase, EC 5.1.99.6
   (R)-NADHX -> (S)-NADHX  (cytosol)
   Genes: TD01GL002381
Subsystem: NADH repair

1. 2-aminomuconate deaminase, EC 3.5.99.5
   (2Z,4E)-2-aminomuconate + H2O -> ammonium + (3E)-2-oxohex-3-enedioate  (cytosol)
   Genes: TD01GL000438
Subsystem: 2-amino-3-carboxymuconate semialdehyde degradation to 2-hydroxypentadienoate;2-aminophenol degradation;2-amino-3-carboxymuconate semialdehyde degradation to glutaryl-CoA

1. 3-[(3aS,4S,7aS)-7a-methyl-1,5-dioxo-octahydro-1H-inden-4-yl]propanoyl:CoA ligase;acyl-CoA synthetase, EC 6.2.1.41
   ATP + coenzyme A + 3-[(3aS,4S,7aS)-7a-methyl-1,5-dioxo-octahydro-1H-inden-4-yl]propanoate -> AMP + 3-[(3aS,4S,7aS)-7a-methyl-1,5-dioxo-octahydro-1H-inden-4-yl]propanoyl-CoA + diphosphate  (cytosol)
   Genes: TD01GL001316 or TD01GL002207
Subsystem: androstenedione degradation

1. hydroxyisourate hydrolase;5-hydroxyisourate hydrolase, EC 3.5.2.17
   (S)-5-hydroxyisourate + H2O -> (S)-2-oxo-4-hydroxy-4-carboxy-5-ureidoimidazoline + H+  (cytosol)
   Genes: TD01GL003479
Subsystem: urate conversion to allantoin I;urate conversion to allantoin III;urate conversion to allantoin II

1. C33-phthiodiolenone synthase
   Behenoyl-ACPs + 2 (S)-methylmalonyl-CoA + 3 malonyl-CoA + 5 NADPH + 10 H+ -> C34-carboxyphthiodiolenone-PpsAE + 5 CO2 + 5 coenzyme A + 5 NADP+ + 2 H2O  (cytosol)
   Genes: TD01GL002476 or TD01GL002798
Subsystem: phthiocerol biosynthesis

1. N-acetylgalactosamine-6-phosphate deacetylase;N-acetylglucosamine-6-phosphate deacetylase, EC 3.5.1.25
   N-acetyl-D-galactosamine 6-phosphate + H2O -> acetate + D-Galactosamine 6-phosphate  (cytosol)
   Genes: TD01GL001069
Subsystem: N-acetyl-D-galactosamine degradation;D-galactosamine and N-acetyl-D-galactosamine degradation

1. palmitoleoyl-[acp] thioesterase, EC 3.1.2.14
   O-(S-9Z-hexadecenoylpantetheine-4'-phosphoryl)-L-serine residue + H2O -> Acyl carrier protein + palmitoleate + H+  (cytosol)
   Genes: TD01GL002597
Subsystem: palmitoleate biosynthesis I (from (5Z)-dodec-5-enoate);palmitoleate biosynthesis II (plants and bacteria)

1. inositol-1(or 4)-monophosphatase;inositol monopohsphatase;inositol-3-phosphate monophosphatase;myo-inositol 3-phosphate monophosphatase;myo-inositol-3-phosphate monophosphatase;inositol monophosphatase, EC 3.1.3.25
   1D-myo-inositol 3-monophosphate + H2O -> myo-inositol + phosphate  (cytosol)
   Genes: TD01GL001987
Subsystem: myo-inositol biosynthesis

1. 5,6-dimethylbenzimidazole synthase, EC 1.13.11.79
   FMNH2 + oxygen -> dialurate + 5,6-dimethylbenzimidazole + D-erythrose 4-phosphate  (cytosol)
   Genes: TD01GL002776
Subsystem: 5,6-dimethylbenzimidazole biosynthesis I (aerobic)

1. cobyrinate a,c-diamide synthase;cobyrinate A,C-diamide synthase, EC 6.3.5.11
   2 ATP + cobyrinate + 2 L-glutamine + 2 H2O -> 2 ADP + cob(II)yrinate a,c-diamide + 2 L-glutamate + 2 H+ + 2 phosphate  (cytosol)
   Genes: TD01GL001466
Subsystem: cob(II)yrinate a,c-diamide biosynthesis I (early cobalt insertion)

1. 4-nitrophenol 4-monooxygenase, EC 1.14.13.167
   NADH-P-OR-NOP + oxygen + 4-nitrophenol + H+ -> NAD(P)+ + nitrite + 1,4-benzoquinone + H2O  (cytosol)
   Genes: TD01GL003558
2. 4-benzoquinone reductase, EC 1.6.5.6
   NADPH + 1,4-benzoquinone + H+ <-> hydroquinone + NADP+  (cytosol)
   Genes: TD01GL001833
Subsystem: 4-nitrophenol degradation I

1. N-acetyl-beta-glucosaminidase, EC 3.2.1.52
   Chitobiose + H2O -> 2 N-Acetyl-D-glucosamine  (cytosol)
   Genes: TD01GL001074
Subsystem: chitin degradation III (Serratia);chitin degradation II (Vibrio)

1. glycine oxidase
   glycine + oxygen -> 2-iminoacetate + hydrogen peroxide + H+  (cytosol)
   Genes: TD01GL003211
Subsystem: thiazole biosynthesis II (aerobic bacteria)

1. glutamate Cgamma-tyrosine C3 ligase, EC 1.21.98.4
   EXXXY peptide + S-Adenosyl-L-methionine -> 5'-deoxyadenosine + L-methionine + H+ + E-Y cross-linked EXXXY peptide  (cytosol)
   Genes: TD01GL003452
2. pyrroloquinoline-quinone synthase, EC 1.3.3.11
   6-(2-amino-2-carboxyethyl)-7,8-dioxo-1,2,3,4,7,8-hexahydroquinoline 2,4-dicarboxylate + 3 oxygen -> 2 hydrogen peroxide + pyrroloquinoline quinone + H+ + 2 H2O  (cytosol)
   Genes: TD01GL003450
Subsystem: pyrroloquinoline quinone biosynthesis

1. acetyl-CoA carboxyltransferase;acetyl-CoA carboxylase;acetyl-CoA carboxytransferase;acetyl/propionyl-coa carboxylase alpha chain;Biotin carboxylase;acetyl CoA carboxytransferase, EC 2.1.3.15
   acetyl-CoA + a [BCCP dimer]-N6-carboxybiotinyl-L-lysine -> malonyl-CoA + a [BCCP dimer]-N6-biotinyl-L-lysine  (cytosol)
   Genes: TD01GL001636 or TD01GL000539
Subsystem: biotin-carboxyl carrier protein assembly;candicidin biosynthesis;fatty acid biosynthesis initiation I;glyoxylate assimilation;3-hydroxypropanoate cycle;3-hydroxypropanoate/4-hydroxybutanate cycle

1. acetoacetyl-[acp] reductase;acetoacyl-[acp] reductase;acetoacetyl-[acyl-carrier-protein]:NADPH+ oxidoreductase;acetoacetyl-[acyl-carrier protein] reductase;3-oxoacyl-[acyl-carrier-protein] reductase, EC 2.3.1.86, 2.3.1.85, 1.1.1.100
   Acetoacetyl-ACP + NADPH + H+ -> Beta-3-hydroxybutyryl-ACPs + NADP+  (cytosol)
   Genes: TD01GL002267
2. 3-hydroxyacyl-ACP dehydratase, mitochondrial;(3R)-3-hydroxybutanoyl-[acyl-carrier-protein] dehydrase;(R)-3-hydroxybutanoyl-[acyl-carrier protein] hydro-lyase;(R)-3-hydroxybutanoyl-[acp] dehydratase;(3R)-3-hydroxybutanoyl-[acyl-carrier protein] dehydratase, EC 2.3.1.86, 2.3.1.85, 4.2.1.59
   Beta-3-hydroxybutyryl-ACPs -> Crotonyl-ACPs + H2O  (cytosol)
   Genes: TD01GL000534
Subsystem: palmitate biosynthesis II (bacteria and plants);octanoyl-[acyl-carrier protein] biosynthesis (mitochondria, yeast);palmitate biosynthesis I (animals and fungi)

1. 3-(methylsulfanyl)propanoyl-CoA dehydrogenase
   3-(methylsulfanyl)propanoyl-CoA + ETF-Oxidized + H+ -> 3-(methylsulfanyl)acryloyl-CoA + ETF-Reduced  (cytosol)
   Genes: TD01GL001304 or TD01GL000988
Subsystem: methylthiopropanoate degradation I (cleavage)

1. uroporphyrinogen-III C-methyltransferase;uroporphyrin-III (C2)-methyltransferase;S-adenosyl-L-methionine:uroporphyrinogen-III C-methyltransferase;uroporphyrinogen-III (C2)-methyltransferase
   S-Adenosyl-L-methionine + uroporphyrinogen-III -> S-adenosyl-L-homocysteine + precorrin-1 + H+  (cytosol)
   Genes: TD01GL000883 or TD01GL001649
2. uroporphyrinogen-III (C7)-methyltransferase;uroporphyrin-III (C7)-methyltransferase;precorrin-1 C-methyltransferase;S-adenosyl-L-methionine:precorrin-1 C-methyltransferase
   precorrin-1 + S-Adenosyl-L-methionine -> S-adenosyl-L-homocysteine + precorrin-2  (cytosol)
   Genes: TD01GL000883 or TD01GL001649
Subsystem: siroheme biosynthesis;factor 430 biosynthesis;cob(II)yrinate a,c-diamide biosynthesis II (late cobalt incorporation);cob(II)yrinate a,c-diamide biosynthesis I (early cobalt insertion)

1. thiosulfate dehydrogenase, EC 1.8.2.2
   2 Cytochromes-C-Oxidized + 2 thiosulfate <-> tetrathionate + 2 A-REDUCED-TORY-PROTEIN + 2 H+  (cytosol)
   Genes: TD01GL002579
Subsystem: thiosulfate oxidation I (to tetrathionate)

1. acyl-CoA oxidase;fatty-acyl coenzyme A oxidase, EC 1.3.3.6
   oxygen + a (5Z)-alkan-5-enoyl-CoA -> hydrogen peroxide + a (2E,5Z)-alka-2,5-dienoyl-CoA  (cytosol)
   Genes: TD01GL000715
Subsystem: fatty acid beta-oxidation V (unsaturated, odd number, di-isomerase-dependent)

1. cytochrome c oxidase, EC 1.9.3.1
   4 A-REDUCED-TORY-PROTEIN + oxygen + 4 H+ -> 4 Cytochromes-C-Oxidized + 2 H2O  (cytosol)
   Genes: TD01GL001719 or TD01GL001717 or TD01GL001716
Subsystem: aerobic respiration I (cytochrome c);aerobic respiration II (cytochrome c) (yeast);arsenite oxidation I (respiratory)

1. thiazole synthase;1-deoxy-D-xylulose 5-phosphate:thiol sulfurtransferase, EC 2.8.1.10
   2-iminoacetate + 1-deoxy-D-xylulose 5-phosphate + C-terminal Gly-NH-CH(2)-C(O)SH residue -> 2-[(2R,5Z)-2-carboxy-4-methylthiazol-5(2H)-ylidene]ethyl phosphate + C-terminal Gly-Gly residue + 2 H2O  (cytosol)
   Genes: TD01GL003670
Subsystem: thiazole biosynthesis I (facultative anaerobic bacteria);thiazole biosynthesis II (aerobic bacteria)

1. 2'-deoxyguanosine 5'-diphosphate:oxidized NrdH glutaredoxin-like protein oxidoreductase;GDP reductase, EC 1.17.4.1
   GDP + Reduced-NrdH-Proteins -> dGDP + Oxidized-NrdH-Proteins + H2O  (cytosol)
   Genes: TD01GL002250
Subsystem: guanosine deoxyribonucleotides de novo biosynthesis II

1. hydrogen sulfide:ferredoxin oxidoreductase;octaheme sulfite reductase;assimilatory sulfite reductase (ferredoxin);dissimilatory sulfite reductase, EC 1.8.7.1
   8 H+ + 6 Reduced-ferredoxins + sulfite -> hydrogen sulfide + 6 Oxidized-ferredoxins + 3 H2O  (cytosol)
   Genes: TD01GL001837
Subsystem: assimilatory sulfate reduction II

1. 2-oxoglutarate decarboxylase;oxoglutarate dehydrogenase, EC 1.2.4.2
   2-oxoglutarate + Oxo-glutarate-dehydrogenase-lipoyl + H+ -> CO2 + Oxo-glutarate-dehydro-suc-DH-lipoyl  (cytosol)
   Genes: TD01GL001058
2. dihydrolipoyltranssuccinylase;dihydrolipoyllysine-residue succinyltransferase, EC 2.3.1.61
   Oxo-glutarate-dehydrogenase-DH-lipoyl + succinyl-CoA <-> coenzyme A + Oxo-glutarate-dehydro-suc-DH-lipoyl  (cytosol)
   Genes: TD01GL001059
Subsystem: TCA cycle III (animals);2-oxoglutarate decarboxylation to succinyl-CoA

1. cis-3-hexenal reductase;cis-3-hexenal reducatase
   (Z)-3-hexanal + NADPH + H+ -> (3Z)-hex-3-en-1-ol + NADP+  (cytosol)
   Genes: TD01GL000777
2. trans-2-pentenal reductase;trans-2-pentenal reducatase;trans-pentenal reductase
   (E)-2-pentenal + NADPH + H+ -> (E)-2-pentenol + NADP+  (cytosol)
   Genes: TD01GL000777
Subsystem: detoxification of reactive carbonyls in chloroplasts

1. trans-2-hexenal reducatase;trans-2-hexenal reductase;trans-hexenal reductase, EC 1.1.1.2
   NADPH + H+ + (E)-2-hexenal -> NADP+ + (E)-2-hexenol  (cytosol)
   Genes: TD01GL000777
Subsystem: detoxification of reactive carbonyls in chloroplasts;traumatin and (Z)-3-hexen-1-yl acetate biosynthesis

1. xylono-1,5-lactonase
   D-xylono-1,5-lactone + H2O -> D-xylonate + H+  (cytosol)
   Genes: TD01GL002086
Subsystem: D-xylose degradation III;D-xylose degradation V;D-xylose degradation IV

1. UDP-sulfoquinovose:DAG sulfoquinovosyltransferase;sulfoquinovosyldiacylglycerol synthase
   1,2-Diacyl-sn-glycerol + UDP-alpha-D-sulfoquinovopyranose -> H+ + SULFOQUINOVOSYLDIACYLGLYCEROL + UDP  (cytosol)
   Genes: TD01GL000249
Subsystem: sulfoquinovosyl diacylglycerol biosynthesis

1. ubiquinol--cytochrome-c reductase
   2 Cytochromes-C-Oxidized + UQH2 -> 2 H+ + 2 A-REDUCED-TORY-PROTEIN + UQ  (cytosol)
   Genes: TD01GL002318 or TD01GL002320 or TD01GL002319
Subsystem: Fe(II) oxidation

1. tetrathionate reductase
   tetrathionate + A(H2) <-> an oxidized electron carrier + 2 thiosulfate  (cytosol)
   Genes: TD01GL002579
Subsystem: tetrathionate reduction I (to thiosulfate)

1. (11Z)-3-oxo-icos-11-enoyl-[acp] reductase, EC 1.1.1.100
   11Z-3-oxo-icos-11-enoyl-ACPs + NADPH + H+ -> 3R-11Z-3-hydroxy-icos-11-enoyl-ACPs + NADP+  (cytosol)
   Genes: TD01GL002055
Subsystem: gondoate biosynthesis (anaerobic)

1. glycine decarboxylase;glycine dehydrogenase, EC 1.4.4.2
   glycine + PROTEIN-LIPOYLLYSINE + H+ <-> AMINOMETHYLDIHYDROLIPOYL-GCVH + CO2  (cytosol)
   Genes: TD01GL001918
Subsystem: glycine biosynthesis II;glycine cleavage

1. aminomethyltransferase
   AMINOMETHYLDIHYDROLIPOYL-GCVH + Tetrahydrofolate <-> ammonium + DIHYDROLIPOYL-GCVH + 5-10-Methylenetetrahydrofolate  (cytosol)
   Genes: TD01GL001915
2. dihydrolipoyl dehydrogenase;lipoamide dehydrogenase;H-Gcv-protein-(dihydrolipoyl)lysine:NAD+ oxidoreductase;dihydrolipoamide dehydrogenase, EC 1.8.1.4
   DIHYDROLIPOYL-GCVH + NAD+ <-> NADH + PROTEIN-LIPOYLLYSINE + H+  (cytosol)
   Genes: TD01GL001060
Subsystem: glycine cleavage

1. mannosyl-3-phosphoglycerate phosphatase, EC 3.1.3.70
   2-O-(alpha-D-mannosyl)-3-phosphoglycerate + H2O -> 2-O-(alpha-D-mannosyl)-D-glycerate + phosphate  (cytosol)
   Genes: TD01GL002588
Subsystem: mannosylglycerate biosynthesis I

1. Fe hydrogenase;Ech hydrogenase, EC 1.12.7.2
   H2 + 2 Oxidized-ferredoxins <-> 2 H+ + 2 Reduced-ferredoxins  (cytosol)
   Genes: TD01GL002810
Subsystem: hydrogen production VI;hydrogen production VIII;L-glutamate degradation VII (to butanoate);superpathway of fermentation (Chlamydomonas reinhardtii);hydrogen production III

1. biotin carboxylase;Biotin carboxylase, EC 6.3.4.14
   ATP + hydrogencarbonate + a [BCCP dimer]-N6-biotinyl-L-lysine -> ADP + H+ + phosphate + a [BCCP dimer]-N6-carboxybiotinyl-L-lysine  (cytosol)
   Genes: TD01GL002043
Subsystem: biotin-carboxyl carrier protein assembly;glyoxylate assimilation;3-hydroxypropanoate cycle;3-hydroxypropanoate/4-hydroxybutanate cycle

1. glutarate semialdehyde dehydrogenase
   glutarate semialdehyde + NADP+ + H2O -> glutarate + NADPH + 2 H+  (cytosol)
   Genes: TD01GL002048
Subsystem: L-lysine degradation X;L-lysine degradation IV

1. ketimine reductase;1-piperideine-2-carboxylate reductase;Delta1-piperideine-2-carboxylate reductase, EC 1.5.1.1
   1-piperideine-2-carboxylate + NADH-P-OR-NOP + 2 H+ -> L-pipecolate + NAD(P)+  (cytosol)
   Genes: TD01GL000677
Subsystem: L-lysine degradation II (L-pipecolate pathway);L-pipecolate biosynthesis;L-lysine degradation V

1. D-lysine oxidase, EC 1.4.3.3
   D-lysine + oxygen + H2O -> 6-amino-2-oxohexanoate + ammonium + hydrogen peroxide  (cytosol)
   Genes: TD01GL001899
Subsystem: L-lysine degradation V

1. 4-nitrocatechol 4-monooxygenase, EC 1.14.13.166
   4-nitrocatechol + NADH-P-OR-NOP + oxygen -> 2-hydroxy-1,4-benzoquinone + NAD(P)+ + nitrite + H+ + H2O  (cytosol)
   Genes: TD01GL003558
Subsystem: 4-nitrophenol degradation II

1. 1-monoacylglycerol acylhydrolase;monoacylglycerol lipase, EC 3.1.1.23
   CPD-504 + H2O -> Fatty-Acids + glycerol + H+  (cytosol)
   Genes: TD01GL001818
Subsystem: triacylglycerol degradation

1. 2-furaldehyde phosphate aminotransferase, EC 2.6.1.108
   (5-formylfuran-3-yl)methyl phosphate + L-alanine -> [5-(aminomethyl)furan-3-yl]methyl phosphate + pyruvate  (cytosol)
   Genes: TD01GL000380
Subsystem: methanofuran biosynthesis

1. (R)-3-hydroxyhexanoyl-[acp] dehydratase;(3R)-3-hydroxyhexanoyl-[acyl-carrier protein] dehydratase;(R)3-hydroxyhexanoyl-[acp]-[acyl-carrier protein]hydro-lyase (trans-hex-2-enoyl-[acyl-carrier-protein]-forming), EC 2.3.1.86, 2.3.1.85, 4.2.1.59
   D-3-Hydroxyhexanoyl-[acp] -> (2E)-Hexenoyl-[acp] + H2O  (cytosol)
   Genes: TD01GL000534
2. (R)-3-hydroxypalmitoyl-ACP dehydratase;3-hydroxypalmitoyl-[acp] dehydratase;(3R)-3-hydroxypalmitoyl-[acyl-carrier protein] dehydratase, EC 2.3.1.86, 2.3.1.85, 4.2.1.59
   O-(S-3R-hydroxyhexadecanoylpantetheine-4'-phosphoryl)-L-serine residue -> (2E)-Hexadecenoyl-[acp] + H2O  (cytosol)
   Genes: TD01GL000534
Subsystem: palmitate biosynthesis II (bacteria and plants);palmitate biosynthesis I (animals and fungi)

1. 3-hydroxypropionate dehydrogenase;3-hydroxypropanonate dehydrogenase, EC 1.1.1.59
   3-hydroxypropanoate + NAD+ -> 3-oxopropanoate + NADH + H+  (cytosol)
   Genes: TD01GL002817
Subsystem: propanoyl-CoA degradation II;acrylate degradation;beta-alanine biosynthesis II

1. crotonyl-CoA hydratase, EC 4.2.1.55
   (3R)-3-hydroxybutanoyl-CoA -> crotonyl-CoA + H2O  (cytosol)
   Genes: TD01GL003540
Subsystem: ethylmalonyl-CoA pathway;acetyl-CoA fermentation to butanoate II

1. 3-dehydroquinate dehydratase, EC 4.2.1.10
   3-dehydroquinate <-> 3-dehydroshikimate + H2O  (cytosol)
   Genes: TD01GL003721
Subsystem: chorismate biosynthesis from 3-dehydroquinate;gallate biosynthesis;quinate degradation II;quinate degradation I

1. alpha-ketoglutaric semialdehyde dehydrogenase;2,5-dioxovalerate dehydrogenase;alpha-ketoglutarate semialdehyde dehydrogenase;2,5-dioxopentanoate dehydrogenase, EC 1.2.1.26
   2,5-dioxopentanoate + NADP+ + H2O -> 2-oxoglutarate + NADPH + 2 H+  (cytosol)
   Genes: TD01GL000866
Subsystem: D-xylose degradation III;D-xylose degradation V;D-galactarate degradation II;D-glucarate degradation II;D-glucuronate degradation II;D-galacturonate degradation II;D-arabinose degradation III;trans-4-hydroxy-L-proline degradation II

1. butyryl-CoA:acetoacetate CoA-transferase;butyrate-acetoacetate CoA-transferase, EC 2.8.3.9
   acetoacetate + butanoyl-CoA <-> acetoacetyl-CoA + butanoate  (cytosol)
   Genes: TD01GL000277
Subsystem: pyruvate fermentation to acetone;L-lysine fermentation to acetate and butanoate

1. LIPoyl ligase 2;octanoyl transferase, EC 2.3.1.181
   3-methylcrotonoyl-CoA-carboxylase-lysine + Octanoyl-ACP -> Acyl carrier protein + Octanoylated-domains + H+  (cytosol)
   Genes: TD01GL001569
Subsystem: lipoate biosynthesis and incorporation I

1. putrescine aminotransferase;polyamine aminotransferase, EC 2.6.1.113
   putrescine + pyruvate <-> 4-aminobutanal + L-alanine  (cytosol)
   Genes: TD01GL003377 or TD01GL003386 or TD01GL003364
Subsystem: putrescine degradation V

1. biotin synthase, EC 2.8.1.6
   dethiobiotin + 2 Reduced-2Fe-2S-Ferredoxins + 2 S-Adenosyl-L-methionine + S-sulfanyl-[sulfur acceptor] -> biotin + 2 5'-deoxyadenosine + 2 L-methionine + 2 Oxidized-2Fe-2S-Ferredoxins + Unsulfurated-Sulfur-Acceptors  (cytosol)
   Genes: TD01GL000627
Subsystem: biotin biosynthesis from 8-amino-7-oxononanoate II;biotin biosynthesis from 8-amino-7-oxononanoate I

1. phosphatidylcholine synthase, EC 2.7.8.24
   CDP-DAG + choline -> CMP + Lecithin + H+  (cytosol)
   Genes: TD01GL003357
Subsystem: phosphatidylcholine biosynthesis VI

1. dihydrolipoamide dehydrogenase;dihydrolipoate dehydrogenase;dihydrolipoyltranssuccinylase N6-(dihydrolipoyl)lysine:NAD+ oxidoreductase;dihydrolipoyl dehydrogenase, EC 1.8.1.4
   NAD+ + Oxo-glutarate-dehydrogenase-DH-lipoyl <-> NADH + Oxo-glutarate-dehydrogenase-lipoyl + H+  (cytosol)
   Genes: TD01GL001060 or TD01GL000554
Subsystem: 2-oxoglutarate decarboxylation to succinyl-CoA

1. alpha-D-glucose-1-phosphate cytidylyltransferase, EC 2.7.7.33
   CTP + alpha-D-glucopyranose 1-phosphate + H+ <-> CDP-alpha-D-glucose + diphosphate  (cytosol)
   Genes: TD01GL003263
Subsystem: streptomycin biosynthesis;CDP-4-dehydro-3,6-dideoxy-D-glucose biosynthesis

1. GDP-D-mannose pyrophosphorylase;mannose-1-phosphate-guanyltransferase;mannose-1-phosphate guanylyltransferase, EC 2.7.7.13
   GTP + alpha-D-mannose 1-phosphate + H+ -> GDP-alpha-D-mannose + diphosphate  (cytosol)
   Genes: TD01GL000981
Subsystem: GDP-mannose biosynthesis;L-ascorbate biosynthesis I (L-galactose pathway)

1. undecaprenyl-phosphate glucose phosphotransferase, EC 2.7.8.31
   UDP-alpha-D-glucose + di-trans,octa-cis-undecaprenyl phosphate -> alpha-D-glucopyranosyl-diphosphoundecaprenol + UMP  (cytosol)
   Genes: TD01GL002531
Subsystem: acetan biosynthesis;xanthan biosynthesis

1. 2-oxobutanoate dehydrogenase
   2-oxobutanoate + coenzyme A + NAD+ -> CO2 + NADH + propanoyl-CoA  (cytosol)
   Genes: TD01GL001060
Subsystem: L-threonine degradation V;2-oxobutanoate degradation I

1. beta-methyl-D-malate hydro-lyase (2-methylmaleate-forming)
   citraconate + H2O -> (2R,3S)-3-methylmalate  (cytosol)
   Genes: TD01GL001628
Subsystem: L-isoleucine biosynthesis II

1. (3R)-3-hydroxydodecanoyl dehydratase;(R)-3-hydroxydodecanoyl-[acp] dehydratase;(3R)-3-hydroxydodecanoyl-[acyl-carrier protein] dehydratase;(R)3-hydroxydodecanoyl-[acp]-[acyl-carrier protein]hydro-lyase (trans-dodeca-2-enoyl-[acyl-carrier-protein]-forming), EC 2.3.1.86, 2.3.1.85, 4.2.1.59
   D-3-Hydroxydodecanoyl-[acp] -> (2E)-Dodecenoyl-[acp] + H2O  (cytosol)
   Genes: TD01GL000534
Subsystem: oleate biosynthesis IV (anaerobic);palmitate biosynthesis II (bacteria and plants);palmitate biosynthesis I (animals and fungi)

1. D-sorbitol dehydrogenase;L-sorbitol dehydrogenase, EC 1.1.1.14
   NAD+ + D-sorbitol <-> keto-D-fructose + NADH + H+  (cytosol)
   Genes: TD01GL001535
Subsystem: D-sorbitol degradation I

1. 2-aminoethylphosphonate aminotransferase, EC 2.6.1.37
   (2-aminoethyl)phosphonate + pyruvate <-> phosphonoacetaldehyde + L-alanine  (cytosol)
   Genes: TD01GL003426
Subsystem: 2-aminoethylphosphonate degradation II;2-aminoethylphosphonate degradation I

1. 3-benzyl-3,6 -bis(cysteinylglycine)-6-(hydroxymethyl)-diketopiperazine dipeptidase, EC 3.4.13.19
   3-benzyl-3,6 -bis(cysteinylglycine)- 6-(hydroxymethyl)-diketopiperazine + 2 H2O -> 3-benzyl-3,6 -bis(cysteinyl)- 6-(hydroxymethyl)-diketopiperazine + 2 glycine  (cytosol)
   Genes: TD01GL000410 or TD01GL000867
Subsystem: gliotoxin biosynthesis

1. 5-chloro-4-hydroxy-2-oxopentanoate decarboxylase
   coenzyme A + 5-chloro-4-hydroxy-2-oxopentanoate + 2 Oxidized-ferredoxins -> CO2 + 4-chloro-3-hydroxybutyryl-CoA + H+ + 2 Reduced-ferredoxins  (cytosol)
   Genes: TD01GL003553
Subsystem: salinosporamide A biosynthesis

1. 4-hydroxybenzoate polyprenyl diphosphate transferase;4-hydroxybenzoate-nonaprenyl transferase;4-hydroxybenzoate-polyprenyltransferase, EC 2.5.1.39
   4-Hydroxybenzoate + all-trans-nonaprenyl diphosphate -> 3-nonaprenyl-4-hydroxybenzoate + diphosphate  (cytosol)
   Genes: TD01GL003740
Subsystem: plastoquinol-9 biosynthesis II;ubiquinol-9 biosynthesis (prokaryotic);ubiquinol-9 biosynthesis (eukaryotic)

1. myo-inositol-monophosphate phosphohydrolase;inositol monophosphatase, EC 3.1.3.25
   1D-myo-inositol 2-monophosphate + H2O -> myo-inositol + phosphate  (cytosol)
   Genes: TD01GL000850 or TD01GL000667
Subsystem: phytate degradation I

1. gamma aminobutyrate transaminase;gamma-aminobutyrate transaminase (pyruvate dependent), EC 2.6.1.96
   4-aminobutanoate + pyruvate <-> L-alanine + succinate semialdehyde  (cytosol)
   Genes: TD01GL000876
Subsystem: 4-aminobutanoate degradation IV;L-glutamate degradation IV

1. glutamatemdashtRNA ligase;glutamyl-tRNAGlu synthetase, EC 6.1.1.17
   ATP + GLT-tRNAs + L-glutamate -> AMP + Charged-GLT-tRNAs + diphosphate  (cytosol)
   Genes: TD01GL001051
Subsystem: tRNA charging;tetrapyrrole biosynthesis I (from glutamate)

1. seryl-tRNAsec synthetase;L-serine:tRNASec ligase (AMP-forming), EC 6.1.1.11
   ATP + L-serine + ALA-tRNAs -> AMP + L-seryl-SEC-tRNAs + diphosphate  (cytosol)
   Genes: TD01GL001241
Subsystem: L-selenocysteine biosynthesis II (archaea and eukaryotes);L-selenocysteine biosynthesis I (bacteria)

1. CDP reductase, EC 1.17.4.1
   CDP + Red-Thioredoxin -> dCDP + Ox-Thioredoxin + H2O  (cytosol)
   Genes: TD01GL000136
Subsystem: pyrimidine deoxyribonucleotides biosynthesis from CTP;pyrimidine deoxyribonucleotides de novo biosynthesis IV;pyrimidine deoxyribonucleotides de novo biosynthesis I;pyrimidine deoxyribonucleotides de novo biosynthesis III;superpathway of pyrimidine deoxyribonucleotides de novo biosynthesis (E. coli)

1. glutamyl-tRNAGln synthetase, EC 6.1.1.24
   ATP + GLN-tRNAs + L-glutamate -> AMP + L-glutamyl-tRNAGln + diphosphate  (cytosol)
   Genes: TD01GL001051
2. aspartyl-tRNAAsn amidotransferase;glutamyl-tRNA(Gln) amidotransferase;glutamyl-tRNAGln amidotransferase, EC 6.3.5.7
   ATP + L-glutamine + L-glutamyl-tRNAGln + H2O -> ADP + Charged-GLN-tRNAs + L-glutamate + H+ + phosphate  (cytosol)
   Genes: TD01GL002358 or TD01GL002357
Subsystem: glutaminyl-tRNAgln biosynthesis via transamidation

1. 3-hydroxypropionyl-CoA dehydratase;D-specific acryloyl-CoA hydratase, EC 4.2.1.116
   3-hydroxypropanoyl-CoA <-> acryloyl-CoA + H2O  (cytosol)
   Genes: TD01GL003625
Subsystem: glyoxylate assimilation;3-hydroxypropanoate cycle;3-hydroxypropanoate/4-hydroxybutanate cycle;propanoyl-CoA degradation II;beta-alanine biosynthesis II

1. adenosylcobinamide-phosphate synthase, EC 6.3.1.10
   ATP + adenosylcobyrate + (R)-1-amino-2-propanol O-2-phosphate -> adenosyl-cobinamide phosphate + ADP + H+ + phosphate  (cytosol)
   Genes: TD01GL001447
Subsystem: adenosylcobinamide-GDP biosynthesis from cobyrinate a,c-diamide;superpathway of adenosylcobalamin salvage from cobinamide II;adenosylcobinamideGDP salvage from cobinamide II

1. acetoacetyl-CoA reductase;3-hydroxybutyryl-CoA dehydrogenase, EC 1.1.1.36
   acetoacetyl-CoA + NADPH + H+ -> (3R)-3-hydroxybutanoyl-CoA + NADP+  (cytosol)
   Genes: TD01GL001906 or TD01GL000448
Subsystem: ethylmalonyl-CoA pathway;(R)- and (S)-3-hydroxybutanoate biosynthesis (engineered);polyhydroxybutanoate biosynthesis;acetyl-CoA fermentation to butanoate II

1. NMN 5'-nucleotidase;beta-nicotinamide D-ribonucleotide phosphohydrolase, EC 3.1.3.5
   beta-nicotinamide D-ribonucleotide + H2O -> 1-(beta-D ribofuranosyl)nicotinamide + phosphate  (cytosol)
   Genes: TD01GL000254
Subsystem: NAD salvage pathway III (to nicotinamide riboside);pyridine nucleotide cycling (plants)

1. [LysW]-L-2-aminoadipate 6-phosphate reductase
   C-terminal-L-glutamyl-gamma-L-alpha-aminoadipate 6-phosphate(4-) + NADPH + H+ -> C-terminal-L-glutamyl-gamma-L-alpha-aminoadipate semialdehyde(2-) + NADP+ + phosphate  (cytosol)
   Genes: TD01GL003795
Subsystem: L-lysine biosynthesis V

1. biotin--[acetyl-CoA carboxylase] synthetase;biotin-[acetyl-CoA-carboxylase] ligase, EC 6.3.4.15
   ATP + 3-methylcrotonoyl-CoA-carboxylase-lysine + biotin -> AMP + BCCP-biotin-L-lysine + diphosphate + H+  (cytosol)
   Genes: TD01GL000171
Subsystem: biotin-carboxyl carrier protein assembly

1. limonene hydroxylase
   (4R)-limonene + NADH + oxygen + H+ -> (4R)-perillyl alcohol + NAD+ + H2O  (cytosol)
   Genes: TD01GL000067 or TD01GL003229 or TD01GL003292 or TD01GL000375 or TD01GL001533 or TD01GL000240 or TD01GL002886 or TD01GL003562
Subsystem: limonene degradation III (to perillate)

1. trans-zeatin riboside monophosphate phosphoribohydrolase
   trans-zeatin riboside monophosphate + H2O -> ribose-5-phosphate + trans-zeatin  (cytosol)
   Genes: TD01GL000399
2. N6-(Delta2-isopentenyl)-adenosine 5'-monophosphate phosphoribohydrolase
   N6-(Delta2-isopentenyl)-adenosine 5'-monophosphate + H2O -> ribose-5-phosphate + N6-dimethylallyladenine  (cytosol)
   Genes: TD01GL000399
Subsystem: trans-zeatin biosynthesis

1. glucosamine-1-phosphate N-acetyltransferase;glucosamine-1-phosphate acetyltransferase, EC 2.3.1.157
   acetyl-CoA + alpha-D-glucosamine 1-phosphate -> coenzyme A + N-acetyl-alpha-D-glucosamine 1-phosphate + H+  (cytosol)
   Genes: TD01GL003773
Subsystem: anhydromuropeptides recycling I;UDP-N-acetyl-D-glucosamine biosynthesis I

1. leucyl-tRNAmdashprotein transferase, EC 2.3.2.6
   Charged-LEU-tRNAs + (2S)-2,6-diammoniohexanoyl -> L-leucyl-L-lysyl-Protein + LEU-tRNAs + H+  (cytosol)
   Genes: TD01GL001112
2. leucyl-tRNAmdashprotein transferase, EC 2.3.2.6
   Charged-LEU-tRNAs + (2S)-5-{[amino(iminio)methyl]amino}-2-ammoniopentanoyl -> L-leucyl-L-arginyl-Protein + LEU-tRNAs + H+  (cytosol)
   Genes: TD01GL001112
Subsystem: N-end rule pathway I (prokaryotic)

1. tRNA dimethylallyltransferase, EC 2.5.1.75
   dimethylallyl diphosphate + 16S -rRNA adenine -> 2-methylthio-N-dimethylallyladenosine37 in tRNA + diphosphate  (cytosol)
   Genes: TD01GL002377
Subsystem: cis-zeatin biosynthesis

1. anspartyl-tRNA(Asn) amidotransferase;glutamyl-tRNAGln amidotransferase, EC 6.3.5.6
   ATP + L-glutamine + L-aspartyl-tRNAAsn + H2O -> ADP + Charged-ASN-tRNAs + L-glutamate + H+ + phosphate  (cytosol)
   Genes: TD01GL002358 or TD01GL002357
Subsystem: L-asparagine biosynthesis III (tRNA-dependent)

1. hydroxymethylglutathione dehydrogenase;NAD- and glutathione-dependent formaldehyde dehydrogenase;S-hydroxymethyl-glutathione dehydrogenase;S-(hydroxymethyl)glutathione dehydrogenase, EC 1.1.1.284
   NAD(P)+ + S-(hydroxymethyl)glutathione -> S-formylglutathione + NADH-P-OR-NOP + H+  (cytosol)
   Genes: TD01GL002898
Subsystem: formaldehyde oxidation II (glutathione-dependent)

1. NADH:ubiquinone oxidoreductase 1 (external);NADH:ubiquinone oxidoreductase (internal);NADH:ubiquinone oxidoreductase 2 (external), EC 1.6.5.9
   NADH + H+ + UQ -> NAD+ + UQH2  (cytosol)
   Genes: TD01GL001223
Subsystem: nitrate reduction VIIIb (dissimilatory);NADH to cytochrome bo oxidase electron transfer II;NADH to cytochrome bd oxidase electron transfer II;aerobic respiration II (cytochrome c) (yeast);NAD/NADP-NADH/NADPH mitochondrial interconversion (yeast)

1. ubiquinol oxidase (H+-transporting)
   oxygen + 2 UQH2 -> 2 UQ + 2 H2O  (cytosol)
   Genes: TD01GL000930 or TD01GL000932 or TD01GL000931
Subsystem: glycerol-3-phosphate to cytochrome bo oxidase electron transfer;D-lactate to cytochrome bo oxidase electron transfer;pyruvate to cytochrome bo oxidase electron transfer;NADH to cytochrome bo oxidase electron transfer II;NADH to cytochrome bo oxidase electron transfer I;proline to cytochrome bo oxidase electron transfer;succinate to cytochrome bo oxidase electron transfer

1. 2-pyrone-4,6-dicarboxylate hydrolase, EC 3.1.1.57
   2-pyrone-4,6-dicarboxylate + H2O -> (1E)-4-oxobut-1-ene-1,2,4-tricarboxylate + H+  (cytosol)
   Genes: TD01GL001237
Subsystem: syringate degradation;gallate degradation II;methylgallate degradation;protocatechuate degradation I (meta-cleavage pathway)

1. isocitrate dehydrogenase;NADP-dependent isocitrate dehydrogenase;NADP+-dependent isocitrate dehydrogenase, EC 1.1.1.42
   NADP+ + D-threo-isocitrate <-> 2-oxoglutarate + CO2 + NADPH  (cytosol)
   Genes: TD01GL001107
Subsystem: TCA cycle V (2-oxoglutarate:ferredoxin oxidoreductase);methylaspartate cycle;TCA cycle I (prokaryotic);partial TCA cycle (obligate autotrophs);TCA cycle VII (acetate-producers);TCA cycle IV (2-oxoglutarate decarboxylase);reductive TCA cycle I;NAD/NADP-NADH/NADPH cytosolic interconversion (yeast);ethylene biosynthesis V (engineered);L-glutamine biosynthesis III;mixed acid fermentation;TCA cycle VIII (helicobacter)

1. 2,3-dehydroadipyl-CoA hydratase, EC 4.2.1.17
   (3S)-hydroxyadipyl-CoA <-> trans-2,3-dehydroadipyl-coA + H2O  (cytosol)
   Genes: TD01GL003529
Subsystem: phenylacetate degradation I (aerobic);benzoyl-CoA degradation I (aerobic)

1. leucylD,E-transferase, EC 2.3.2.29
   Charged-LEU-tRNAs + (2S)-2-ammonio-4-carboxylatobutanoyl -> LEU-tRNAs + L-leucyl-L-glutamyl-[protein] + H+  (cytosol)
   Genes: TD01GL001111
2. leucylD,E-transferase, EC 2.3.2.29
   Charged-LEU-tRNAs + (2S)-2-ammonio-3-carboxylatopropanoyl -> LEU-tRNAs + L-leucyl-L-aspartyl-[protein] + H+  (cytosol)
   Genes: TD01GL001111
Subsystem: N-end rule pathway II (prokaryotic)

1. 2-oxo-5-methylthiopentanoate aminotransferase
   5-(methylsulfanyl)-2-oxopentanoate + Amino-Acids-20 <-> 2-Oxo-carboxylates + L-homomethionine  (cytosol)
   Genes: TD01GL000590
Subsystem: L-homomethionine biosynthesis

1. 4-hydroxythreonine-4-phosphate dehydrogenase, EC 1.1.1.262
   4-phosphooxy-L-threonine + NAD+ -> 3-amino-1-hydroxyacetone 1-phosphate + CO2 + NADH  (cytosol)
   Genes: TD01GL002914
2. pyridoxine 5'-phosphate synthase, EC 2.6.99.2
   3-amino-1-hydroxyacetone 1-phosphate + 1-deoxy-D-xylulose 5-phosphate -> H+ + pyridoxine 5'-phosphate + phosphate + 2 H2O  (cytosol)
   Genes: TD01GL002225
Subsystem: pyridoxal 5'-phosphate biosynthesis I

1. glutamyl-tRNA reductase, EC 1.2.1.70
   Charged-GLT-tRNAs + NADPH + H+ -> GLT-tRNAs + (S)-4-amino-5-oxopentanoate + NADP+  (cytosol)
   Genes: TD01GL001188
Subsystem: tetrapyrrole biosynthesis I (from glutamate)

1. 2-oxopent-4-enoate hydratase, EC 4.2.1.80
   (2Z)-2-hydroxypenta-2,4-dienoate + H2O -> (S)-4-hydroxy-2-oxopentanoate  (cytosol)
   Genes: TD01GL000434
2. 4-hydroxy-2-oxovalerate aldolase, EC 4.1.3.39
   (S)-4-hydroxy-2-oxopentanoate <-> acetaldehyde + pyruvate  (cytosol)
   Genes: TD01GL000436
Subsystem: 2-hydroxypenta-2,4-dienoate degradation

1. 2-aminoadipatee:2-oxoglutarate aminotransferase;2-aminoadipate-2-oxoglutarate aminotransferase;L-2-aminoadipate aminotransferase;alpha-aminoadipate aminotransferase, EC 2.6.1.39
   2-oxoglutarate + L-2-aminoadipate <-> 2-oxoadipate + L-glutamate  (cytosol)
   Genes: TD01GL003358 or TD01GL003488 or TD01GL000862 or TD01GL003354
Subsystem: L-lysine degradation II (L-pipecolate pathway);L-lysine biosynthesis IV;L-lysine degradation V;L-lysine biosynthesis V;L-lysine degradation XI (mammalian)

1. transketolase;sedoheptulose-7-phosphate:D-glyceraldehyde-3-phosphate glycoaldehyde transferase, EC 2.2.1.1
   Sedoheptulose7-phosphate + D-glyceraldehyde 3-phosphate <-> ribose-5-phosphate + D-xylulose 5-phosphate  (cytosol)
   Genes: TD01GL000053
Subsystem: Bifidobacterium shunt;Calvin-Benson-Bassham cycle;Rubisco shunt;pentose phosphate pathway (non-oxidative branch);formaldehyde assimilation III (dihydroxyacetone cycle);formaldehyde assimilation II (assimilatory RuMP Cycle);pentose phosphate pathway (partial)

1. 1-phosphofructokinase, EC 2.7.1.56
   ATP + beta-D-fructofuranose 1-phosphate -> ADP + beta-D-fructose 1,6-bisphosphate + H+  (cytosol)
   Genes: TD01GL001407
Subsystem: fructose degradation